A KEGG organism pathway
Organism: Helicobacter pylori XZ274 (Prokaryotes > Bacteria > Campylobacterota > Helicobacter)
Derived from the reference map by orthology, which does not show that the pathway is active here.

Reactions
* L-Seryl-tRNA(Sec) + Selenophosphoric acid => L-Selenocysteinyl-tRNA(Sec). L-Seryl-tRNA(Sec) + Selenophosphoric acid <=> L-Selenocysteinyl-tRNA(Sec) + Orthophosphate (R08219, EC 2.9.1.1). Catalysed by L-seryl-tRNA(Ser) seleniumtransferase: MWE_1701.
* L-Selenocystathionine => Selenohomocysteine. L-Selenocystathionine + H2O <=> Selenohomocysteine + Ammonia + Pyruvate (R04941, EC 4.4.1.13). Catalysed by cysteine-S-conjugate beta-lyase: MWE_0167.
* L-Selenomethionine => Selenomethionyl-tRNA(Met). ATP + L-Selenomethionine + tRNA(Met) <=> AMP + Diphosphate + Selenomethionyl-tRNA(Met) (R04773, EC 6.1.1.10). Catalysed by methionyl-tRNA synthetase: MWE_1205.
* Selenite => Hydrogen selenide. Hydrogen selenide + 3 NADP+ + 3 H2O <=> Selenite + 3 NADPH + 5 H+ (R03596, EC 1.8.1.9). Catalysed by thioredoxin reductase (NADPH): trxB_2 (MWE_1355).
* Methylselenic acid => Methaneselenol. 2 NADPH + 2 H+ + Methylselenic acid <=> 2 NADP+ + 2 H2O + Methaneselenol (R09372, EC 1.8.1.9). Catalysed by thioredoxin reductase (NADPH): trxB_2.

This pathway is Selenocompound metabolism - Helicobacter pylori XZ274.
KEGG pathway hey00450
Class: Metabolism > Metabolism of other amino acids
